Benzoate degradation - Pseudomonas putida DLL-E4
KEGG pathway ppud00362
Organism: Pseudomonas putida DLL-E4 (Prokaryotes > Bacteria > other Gammaproteobacteria > Pseudomonas)
Projected from a reference pathway through KEGG orthologs, so not all of it need apply to this organism.
Class: Metabolism > Xenobiotics biodegradation and metabolism

Catechol ortho-cleavage, catechol => 3-oxoadipate (module M00568, complete in this genome):
1. Catechol => cis,cis-Muconate. Catechol + Oxygen <=> cis,cis-Muconate (R00817, EC 1.13.11.1). Catalysed by catechol 1,2-dioxygenase: DW66_3019, DW66_3450.
2. cis,cis-Muconate <=> (S)-5-Oxo-2,5-dihydrofuran-2-acetate (R06989, EC 5.5.1.1). Catalysed by muconate cycloisomerase: DW66_3452.
3. (S)-5-Oxo-2,5-dihydrofuran-2-acetate <=> 2-Oxo-2,3-dihydrofuran-5-acetate (R06990, EC 5.3.3.4). Catalysed by muconolactone D-isomerase: DW66_3451.
4. 2-Oxo-2,3-dihydrofuran-5-acetate => 3-Oxoadipate. 2-Oxo-2,3-dihydrofuran-5-acetate + H2O <=> 3-Oxoadipate (R02991, EC 3.1.1.24). Catalysed by 3-oxoadipate enol-lactonase: DW66_4661.

Further reactions:
* 2-Hydroxycyclohexane-1-carbonyl-CoA => 2-Oxocyclohexane-1-carbonyl-CoA. 2-Hydroxycyclohexane-1-carbonyl-CoA + NAD+ <=> 2-Oxocyclohexane-1-carbonyl-CoA + NADH + H+ (R05582, EC 1.1.1.-). Catalysed by 2-hydroxycyclohexanecarboxyl-CoA dehydrogenase: DW66_2651.
* Cyclohexane-1-carboxylate => trans-4-Hydroxycyclohexanecarboxylate. Cyclohexane-1-carboxylate + 2 Reduced ferredoxin + Oxygen + 2 H+ <=> trans-4-Hydroxycyclohexanecarboxylate + 2 Oxidized ferredoxin + H2O (R13327, EC 1.14.15.40). Catalysed by ferredoxin, 2Fe-2S: DW66_0876.
* 2-Hydroxymuconate <=> gamma-Oxalocrotonate (R03966, EC 5.3.2.6). Catalysed by 4-oxalocrotonate tautomerase: DW66_3394.
* Benzene-1,2,4-triol => 3-Hydroxy-cis,cis-muconate. Benzene-1,2,4-triol + Oxygen <=> 3-Hydroxy-cis,cis-muconate (R04061, EC 1.13.11.37). Catalysed by hydroxyquinol 1,2-dioxygenase: DW66_3576, DW66_3593.
* 2-Maleylacetate => 3-Oxoadipate. 3-Oxoadipate + NAD+ <=> 2-Maleylacetate + NADH + H+ (R02988, EC 1.3.1.32). Catalysed by maleylacetate reductase: DW66_3577, DW66_3594.
* 3-Oxoadipyl-CoA => Succinyl-CoA + Acetyl-CoA. Succinyl-CoA + Acetyl-CoA <=> CoA + 3-Oxoadipyl-CoA (R00829, EC 2.3.1.16, 2.3.1.174). Catalysed by acetyl-CoA acyltransferase: DW66_1993; 3-oxoadipyl-CoA thiolase: DW66_2949, DW66_4664.
* 2-Maleylacetate => 3-Oxoadipate. 3-Oxoadipate + NADP+ <=> 2-Maleylacetate + NADPH + H+ (R02989, EC 1.3.1.32). Catalysed by maleylacetate reductase: DW66_3577, DW66_3594.
* 3,4-Dihydroxybenzoate => 3-Carboxy-cis,cis-muconate. 3,4-Dihydroxybenzoate + Oxygen <=> 3-Carboxy-cis,cis-muconate (R01631, EC 1.13.11.3). Catalysed by protocatechuate 3,4-dioxygenase, alpha subunit: DW66_4877; protocatechuate 3,4-dioxygenase, beta subunit: DW66_4878.
* 3-Carboxy-cis,cis-muconate => 2-Carboxy-2,5-dihydro-5-oxofuran-2-acetate. 2-Carboxy-2,5-dihydro-5-oxofuran-2-acetate <=> 3-Carboxy-cis,cis-muconate (R03307, EC 5.5.1.2). Catalysed by 3-carboxy-cis,cis-muconate cycloisomerase: DW66_4662.
* 2-Carboxy-2,5-dihydro-5-oxofuran-2-acetate <=> 2-Oxo-2,3-dihydrofuran-5-acetate. 2-Carboxy-2,5-dihydro-5-oxofuran-2-acetate <=> 2-Oxo-2,3-dihydrofuran-5-acetate + CO2 (R03470, EC 4.1.1.44). Catalysed by 4-carboxymuconolactone decarboxylase: DW66_0920, DW66_3413, DW66_4660.
* Parapyruvate => Pyruvate. Parapyruvate <=> 2 Pyruvate (R00008, EC 4.1.3.17). Catalysed by 4-hydroxy-4-methyl-2-oxoglutarate aldolase: DW66_2668.
* 4-Hydroxybenzoate <=> 3,4-Dihydroxybenzoate. 4-Hydroxybenzoate + Oxygen + NADPH + H+ <=> 3,4-Dihydroxybenzoate + NADP+ + H2O (R01298, EC 1.14.13.2). Catalysed by p-hydroxybenzoate 3-monooxygenase: DW66_3298.
* 4-Hydroxybenzoyl-CoA => 4-Hydroxybenzoate. 4-Hydroxybenzoyl-CoA + H2O <=> 4-Hydroxybenzoate + CoA (R01301, EC 3.1.2.23). Catalysed by 4-hydroxybenzoyl-CoA thioesterase: DW66_4438.
* 3-Hydroxypimeloyl-CoA => 3-Oxopimeloyl-CoA. 3-Hydroxypimeloyl-CoA + NAD+ <=> 3-Oxopimeloyl-CoA + NADH + H+ (R05305, EC 1.1.1.35). Catalysed by 3-hydroxyacyl-CoA dehydrogenase / enoyl-CoA hydratase / 3-hydroxybutyryl-CoA epimerase / enoyl-CoA isomerase: DW66_1992.
* 3-Oxopimeloyl-CoA => Glutaryl-CoA. 3-Oxopimeloyl-CoA + CoA <=> Glutaryl-CoA + Acetyl-CoA (R05586, EC 2.3.1.16). Catalysed by acetyl-CoA acyltransferase: DW66_1993.
* Glutaryl-CoA => Crotonoyl-CoA. Glutaryl-CoA + Electron-transferring flavoprotein <=> Crotonoyl-CoA + Reduced electron-transferring flavoprotein + CO2 (R02488, EC 1.3.8.6). Catalysed by glutaryl-CoA dehydrogenase: DW66_0137.
* Crotonoyl-CoA => (S)-3-Hydroxybutanoyl-CoA. (S)-3-Hydroxybutanoyl-CoA <=> Crotonoyl-CoA + H2O (R03026, EC 4.2.1.17). Catalysed by enoyl-CoA hydratase: DW66_2077, DW66_2945; 3-hydroxyacyl-CoA dehydrogenase / enoyl-CoA hydratase / 3-hydroxybutyryl-CoA epimerase / enoyl-CoA isomerase: DW66_1992.
* (S)-3-Hydroxybutanoyl-CoA => Acetoacetyl-CoA. (S)-3-Hydroxybutanoyl-CoA + NADP+ <=> Acetoacetyl-CoA + NADPH + H+ (R01976, EC 1.1.1.157). Catalysed by 3-hydroxybutyryl-CoA dehydrogenase: DW66_2947, DW66_3497.
* Acetoacetyl-CoA => Acetyl-CoA. 2 Acetyl-CoA <=> CoA + Acetoacetyl-CoA (R00238, EC 2.3.1.16, 2.3.1.9). Catalysed by acetyl-CoA C-acetyltransferase: DW66_0599, DW66_2075, DW66_3496, DW66_4857; acetyl-CoA acyltransferase: DW66_1993.
* 4-Carboxy-4-hydroxy-2-oxoadipate <=> Oxaloacetate + Pyruvate (R00350, EC 4.1.3.17). Catalysed by 4-hydroxy-4-methyl-2-oxoglutarate aldolase: DW66_2668.
* Benzoate => (1R,6S)-1,6-Dihydroxycyclohexa-2,4-diene-1-carboxylate. Benzoate + NADH + H+ + Oxygen <=> (1R,6S)-1,6-Dihydroxycyclohexa-2,4-diene-1-carboxylate + NAD+ (R05621, EC 1.14.12.10). Catalysed by benzoate/toluate 1,2-dioxygenase subunit alpha: DW66_3025; benzoate/toluate 1,2-dioxygenase subunit beta: DW66_3024; benzoate/toluate 1,2-dioxygenase reductase component: DW66_3023.
* (1R,6S)-1,6-Dihydroxycyclohexa-2,4-diene-1-carboxylate => Catechol. (1R,6S)-1,6-Dihydroxycyclohexa-2,4-diene-1-carboxylate + NAD+ <=> Catechol + NADH + CO2 + H+ (R00813, EC 1.3.1.25). Catalysed by dihydroxycyclohexadiene carboxylate dehydrogenase: DW66_3021.
* Benzoate => (1R,6S)-1,6-Dihydroxycyclohexa-2,4-diene-1-carboxylate. Benzoate + NADPH + H+ + Oxygen <=> (1R,6S)-1,6-Dihydroxycyclohexa-2,4-diene-1-carboxylate + NADP+ (R05622, EC 1.14.12.10). Catalysed by benzoate/toluate 1,2-dioxygenase subunit alpha: DW66_3025; benzoate/toluate 1,2-dioxygenase subunit beta: DW66_3024; benzoate/toluate 1,2-dioxygenase reductase component: DW66_3023.

Modules complete in this genome:
* Benzoate degradation, benzoate => catechol / methylbenzoate => methylcatechol (M00551)
* Catechol ortho-cleavage, catechol => 3-oxoadipate (M00568)
